AGORA2 Staphylococcus aureus M0467: Tryptophan metabolism
Organism: Staphylococcus aureus M0467
9 reactions and 14 genes.

reaction | equation | compartment | EC | gene rule | PMID
Acetyl Coenzyme A C-Acetyltransferase | 2 Acetyl-CoA ⇌ Acetoacetyl-CoA + CoA | cytosol | 2.3.1.9 | (U15_RS14805 or U15_RS15860 or U15_RS14210) or (U15_RS15860 or U15_RS14805) | -
anthranilate synthase | chorismate + L-glutamine → anthranilate + L-glutamate + H+ + Pyruvate | cytosol | 4.1.3.27 | 1157031.3.466_1.peg or 1157031.3.467_2.peg | -
anthranilate phosphoribosyltransferase | anthranilate + 5-Phospho-alpha-D-ribose 1-diphosphate → Diphosphate + N-(5-Phospho-D-ribosyl)anthranilate | cytosol | 2.4.2.18 | 1157031.3.468_5.peg | -
phosphoribosylanthranilate isomerase | N-(5-Phospho-D-ribosyl)anthranilate ⇌ 1-(2-Carboxyphenylamino)-1-deoxy-D-ribulose 5-phosphate | cytosol | 5.3.1.24 | 1157031.3.470_6.peg | -
indole-3-glycerol-phosphate synthase | 1-(2-Carboxyphenylamino)-1-deoxy-D-ribulose 5-phosphate + H+ → C-(3-Indolyl)-glycerol 3-phosphate + CO2 + H2O | cytosol | 4.1.1.48 | 1157031.3.469_9.peg | -
tryptophan synthase (indoleglycerol phosphate) | C-(3-Indolyl)-glycerol 3-phosphate + L-serine → Glyceraldehyde 3-phosphate + H2O + L-tryptophan | cytosol | 4.2.1.20 | 1157031.3.471_11.peg or 1157031.3.472_10.peg | -
(1S,2R)-1-C-(indol-3-yl)glycerol 3-phosphate | C-(3-Indolyl)-glycerol 3-phosphate ⇌ Glyceraldehyde 3-phosphate + Indole | cytosol | 4.2.1.20 | U15_RS06330 and U15_RS06335 | -
tryptophan synthase (indole) | Indole + L-serine → H2O + L-tryptophan | cytosol | 4.2.1.122, 4.2.1.20 | U15_RS06330 and U15_RS06335 | -
anthranilate synthase 2 | chorismate + Ammonium → anthranilate + H2O + H+ + Pyruvate | cytosol | 4.1.3.27 | U15_RS06310 and U15_RS06305 | -

Genes: U15_RS14805, U15_RS15860, U15_RS14210, 1157031.3.468_5.peg, 1157031.3.466_1.peg, 1157031.3.467_2.peg, U15_RS06310, U15_RS06305, 1157031.3.469_9.peg, 1157031.3.470_6.peg, 1157031.3.471_11.peg, 1157031.3.472_10.peg, U15_RS06330, U15_RS06335